One subsystem of EMBL GEMs Capnocytophaga granulosa ATCC 51502, a genome-scale metabolic model of Capnocytophaga granulosa ATCC 51502: 3 reactions and 1 gene.
The model file names no subsystems; reactions are grouped by the subsystem or pathway that their identifiers have in BiGG, VMH, KEGG or MetaCyc, so a group may be only a fragment of its pathway.

- H2O + Trans-2-Methylbut-2-enoyl-CoA ⇌ (S)-3-Hydroxy-2-methylbutyryl-CoA in the cytosol. 2 Methylprop 2 enoyl CoA  2 Methylbut 2 enoyl CoA (EC 4.2.1.17), encoded by DY242_RS07720.
- NAD+ + (S)-3-Hydroxy-2-methylbutyryl-CoA ⇌ H+ + NADH + 2-Methyl-3-acetoacetyl-CoA in the cytosol. 3 hydroxyacyl CoA dehydrogenase  2 Methylacetoacetyl CoA (EC 1.1.1.35), no gene assigned.
- CoA + 2-Methyl-3-acetoacetyl-CoA → Acetyl-CoA + Propanoyl-CoA in the cytosol. 2-Methylacetyl-CoA thiolase (EC 2.3.1.9), no gene assigned.

Subsystem: Valine, leucine and isoleucine degradation